A KEGG organism pathway
Organism: Streptomyces solicamelliae (Prokaryotes > Bacteria > Actinomycetota > Streptomyces) (part 5 of 9)
Derived from the reference map by orthology, which does not show that the pathway is active here.

Reaction sequence 72
Step 5: Maltodextrin <=> 1-alpha-D-[(1->4)-alpha-D-Glucosyl](n-1)-alpha-D-glucopyranoside (R01824, EC 5.4.99.15). Catalysed by (1->4)-alpha-D-glucan 1-alpha-D-glucosylmutase: treY (ABZO31_26175).
Step 6: 1-alpha-D-[(1->4)-alpha-D-Glucosyl](n-1)-alpha-D-glucopyranoside <=> alpha,alpha-Trehalose. 1-alpha-D-[(1->4)-alpha-D-Glucosyl](n-1)-alpha-D-glucopyranoside + H2O <=> alpha,alpha-Trehalose + Maltodextrin (R11256, EC 3.2.1.141). Catalysed by maltooligosyltrehalose trehalohydrolase: treZ (ABZO31_26150).

Reaction sequence 73 (genes listed for only part of it)
Step 1: Acetyl-CoA <=> Malonyl-CoA. ATP + Acetyl-CoA + HCO3- <=> ADP + Orthophosphate + Malonyl-CoA (R00742, EC 6.4.1.2). Catalysed by acetyl-CoA/propionyl-CoA/long-chain acyl-CoA carboxylase, biotin carboxylase, biotin carboxyl carrier protein: ABZO31_20855.
Step 2: Malonyl-CoA <=> Malonyl-[acyl-carrier protein]. Malonyl-CoA + Acyl-carrier protein <=> CoA + Malonyl-[acyl-carrier protein] (R01626, EC 2.3.1.39). Catalysed by [acyl-carrier-protein] S-malonyltransferase: ABZO31_09820.
Step 3: From the substrate of step 1: Acetyl-CoA <=> Acetyl-[acyl-carrier protein]. Reaction R01624. No gene is listed for this step.
Step 4: Acetyl-[acyl-carrier protein] + Malonyl-[acyl-carrier protein] <=> Acetoacetyl-[acp]. Acetyl-[acyl-carrier protein] + Malonyl-[acyl-carrier protein] <=> Acetoacetyl-[acp] + CO2 + Acyl-carrier protein (R04355, EC 2.3.1.179). Catalysed by 3-oxoacyl-[acyl-carrier-protein] synthase II: fabF (ABZO31_09835), ABZO31_25610.
  Alternative to steps 3-4: Acetyl-CoA + Malonyl-[acyl-carrier protein] <=> Acetoacetyl-[acp]. Acetyl-CoA + Malonyl-[acyl-carrier protein] <=> Acetoacetyl-[acp] + CoA + CO2 (R10707, EC 2.3.1.180). Catalysed by 3-oxoacyl-[acyl-carrier-protein] synthase III: ABZO31_09825, ABZO31_11675, ABZO31_27560.

Reaction sequence 74 (genes listed for only part of it)
Step 1: D-Gluconic acid <=> 2-Dehydro-3-deoxy-D-gluconate. Reaction R01538. No gene is listed for this step.
Step 2: 2-Dehydro-3-deoxy-D-gluconate <=> 2-Dehydro-3-deoxy-6-phospho-D-gluconate. ATP + 2-Dehydro-3-deoxy-D-gluconate <=> ADP + 2-Dehydro-3-deoxy-6-phospho-D-gluconate (R01541, EC 2.7.1.45). Catalysed by 2-dehydro-3-deoxygluconokinase: ABZO31_21290.
Step 3: 2-Dehydro-3-deoxy-6-phospho-D-gluconate <=> D-Glyceraldehyde 3-phosphate + Pyruvate (R05605, EC 4.1.2.14). Catalysed by 2-dehydro-3-deoxyphosphogluconate aldolase / (4S)-4-hydroxy-2-oxoglutarate aldolase: eda (ABZO31_09240).
Step 4: D-Glyceraldehyde 3-phosphate <=> 3-Phospho-D-glyceroyl phosphate. Reaction R01061 (ABZO31_02655, gap), as in step 6 of reaction sequence 6.
Step 5: 3-Phospho-D-glyceroyl phosphate <=> 3-Phospho-D-glycerate. Reaction R01512 (ABZO31_07275), as in step 7 of reaction sequence 6.

Reaction sequence 75 (genes listed for only part of it)
Step 1: GTP <=> (8S)-3',8-Cyclo-7,8-dihydroguanosine 5'-triphosphate. GTP + S-Adenosyl-L-methionine + Reduced acceptor <=> (8S)-3',8-Cyclo-7,8-dihydroguanosine 5'-triphosphate + 5'-Deoxyadenosine + L-Methionine + Acceptor (R09394, EC 4.1.99.22). Catalysed by GTP 3',8-cyclase: moaA (ABZO31_06770).
Step 2: (8S)-3',8-Cyclo-7,8-dihydroguanosine 5'-triphosphate <=> Precursor Z. (8S)-3',8-Cyclo-7,8-dihydroguanosine 5'-triphosphate + H2O <=> Precursor Z + Diphosphate (R11372, EC 4.6.1.17). Catalysed by cyclic pyranopterin monophosphate synthase: moaC (ABZO31_13620).
Step 3: Precursor Z <=> Molybdopterin. Precursor Z + 2 Thiocarboxy-[sulfur-carrier protein] <=> Molybdopterin + 2 Sulfur-carrier protein (R09395, EC 2.8.1.12). Catalysed by molybdopterin synthase catalytic subunit: ABZO31_22330, ABZO31_30920.
Step 4: Molybdopterin <=> Adenylated molybdopterin. Reaction R09726. No gene is listed for this step.
Step 5: Adenylated molybdopterin <=> Molybdoenzyme molybdenum cofactor. Adenylated molybdopterin + Molybdate <=> Molybdoenzyme molybdenum cofactor + AMP + H2O (R09735, EC 2.10.1.1). Catalysed by molybdopterin molybdotransferase: glp (ABZO31_13625), ABZO31_16980.

Reaction sequence 76 (genes listed for only part of it)
Step 1: Betaine <=> N,N-Dimethylglycine. Reaction R13016. No gene is listed for this step.
Step 2: N,N-Dimethylglycine <=> Sarcosine. N,N-Dimethylglycine + Tetrahydrofolate + Oxygen <=> Sarcosine + 5,10-Methylenetetrahydrofolate + Hydrogen peroxide (R01564, EC 1.5.3.10). Catalysed by dimethylglycine oxidase: ABZO31_30700.
Step 3: Sarcosine <=> Glycine. Sarcosine + H2O + Oxygen <=> Glycine + Formaldehyde + Hydrogen peroxide (R00610, EC 1.5.3.1). Catalysed by sarcosine oxidase: solA (ABZO31_30695).
Step 4: Glycine <=> L-Serine. 5,10-Methylenetetrahydrofolate + Glycine + H2O <=> Tetrahydrofolate + L-Serine (R00945, EC 2.1.2.1). Catalysed by glycine hydroxymethyltransferase: glyA (ABZO31_20410), glyA (ABZO31_23020), glyA (ABZO31_23615).
Step 5: L-Serine <=> Pyruvate. L-Serine <=> Pyruvate + Ammonia (R00220, EC 4.3.1.17, 4.3.1.19). Catalysed by L-serine dehydratase: ABZO31_23610; threonine dehydratase: ilvA (ABZO31_21065).

Reaction sequence 77 (genes listed for only part of it)
Step 1: L-Glutamate + L-Cysteine <=> gamma-L-Glutamyl-L-cysteine. ATP + L-Glutamate + L-Cysteine <=> ADP + Orthophosphate + gamma-L-Glutamyl-L-cysteine (R00894, EC 6.3.2.2). Catalysed by glutamate---cysteine ligase: egtA (ABZO31_30315); glutamate---cysteine ligase / carboxylate-amine ligase: ABZO31_29250, ABZO31_31545.
Step 2: New starting compound: L-Histidine <=> Hercynine. L-Histidine + 3 S-Adenosyl-L-methionine + H+ <=> Hercynine + 3 S-Adenosyl-L-homocysteine (R01169, EC 2.1.1.44). Catalysed by L-histidine Nalpha-methyltransferase: egtD (ABZO31_30300).
Step 3: gamma-L-Glutamyl-L-cysteine + Hercynine <=> gamma-L-Glutamyl-S-(hercyn-2-yl)-L-cysteine S-oxide. Hercynine + gamma-L-Glutamyl-L-cysteine + Oxygen <=> gamma-L-Glutamyl-S-(hercyn-2-yl)-L-cysteine S-oxide + H2O (R11013, EC 1.14.99.50). Catalysed by gamma-glutamyl hercynylcysteine S-oxide synthase: egtB (ABZO31_30310).
Step 4: gamma-L-Glutamyl-S-(hercyn-2-yl)-L-cysteine S-oxide <=> S-(Hercyn-2-yl)-L-cysteine S-oxide. gamma-L-Glutamyl-S-(hercyn-2-yl)-L-cysteine S-oxide + H2O <=> S-(Hercyn-2-yl)-L-cysteine S-oxide + L-Glutamate (R11021, EC 3.5.1.118). Catalysed by gamma-glutamyl hercynylcysteine S-oxide hydrolase: egtC (ABZO31_30305).
Step 5: S-(Hercyn-2-yl)-L-cysteine S-oxide <=> Ergothioneine. Reaction R11023. No gene is listed for this step.

Reaction sequence 78
Step 1: Chorismate <=> Prephenate (R01715, EC 5.4.99.5). Catalysed by chorismate mutase: ABZO31_07630; chorismate mutase: ABZO31_20175.
Step 2: Prephenate <=> Phenylpyruvate. Prephenate <=> Phenylpyruvate + H2O + CO2 (R01373, EC 4.2.1.51). Catalysed by prephenate dehydratase: pheA (ABZO31_16310).
Step 3: Phenylpyruvate <=> L-Phenylalanine. L-Phenylalanine + 2-Oxoglutarate <=> Phenylpyruvate + L-Glutamate (R00694, EC 2.6.1.1, 2.6.1.9). Catalysed by aspartate aminotransferase: ABZO31_19620; aspartate aminotransferase: ABZO31_03245; histidinol-phosphate aminotransferase: cobC, ABZO31_07995, hisC.

Reaction sequence 79 (genes listed for only part of it)
Step 1: Tetrahydrofolate <=> 5,10-Methylenetetrahydrofolate. Reaction R00945 (glyA), as in step 4 of reaction sequence 76.
Step 2: 5,10-Methylenetetrahydrofolate <=> 5,10-Methenyltetrahydrofolate. 5,10-Methylenetetrahydrofolate + NADP+ <=> 5,10-Methenyltetrahydrofolate + NADPH (R01220, EC 1.5.1.5). Catalysed by methylenetetrahydrofolate dehydrogenase (NADP+) / methenyltetrahydrofolate cyclohydrolase: ABZO31_20355, ABZO31_32220.
Step 3: 5,10-Methenyltetrahydrofolate <=> 10-Formyltetrahydrofolate. 5,10-Methenyltetrahydrofolate + H2O <=> 10-Formyltetrahydrofolate + H+ (R01655, EC 3.5.4.9). Catalysed by methylenetetrahydrofolate dehydrogenase (NADP+) / methenyltetrahydrofolate cyclohydrolase: ABZO31_20355, ABZO31_32220.
Step 4: 10-Formyltetrahydrofolate <=> Tetrahydrofolate. Reaction R00943. No gene is listed for this step.

Reaction sequence 80 (genes listed for only part of it)
Step 1: L-Histidine <=> Urocanate. L-Histidine <=> Urocanate + Ammonia (R01168, EC 4.3.1.3). Catalysed by histidine ammonia-lyase: hutH (ABZO31_20925).
Step 2: Urocanate <=> 4-Imidazolone-5-propanoate. 4-Imidazolone-5-propanoate <=> Urocanate + H2O (R02914, EC 4.2.1.49). Catalysed by urocanate hydratase: hutU (ABZO31_12975).
Step 3: 4-Imidazolone-5-propanoate <=> N-Formimino-L-glutamate. 4-Imidazolone-5-propanoate + H2O <=> N-Formimino-L-glutamate (R02288, EC 3.5.2.7). Catalysed by imidazolonepropionase: hutI (ABZO31_12960).
Step 4: N-Formimino-L-glutamate <=> N-Formyl-L-glutamate. Reaction R02286. No gene is listed for this step.
Step 5: N-Formyl-L-glutamate <=> L-Glutamate. Reaction R00525. No gene is listed for this step.

Reaction sequence 81 (genes listed for only part of it)
Step 1: Pyruvate <=> (R)-2-Methylmalate. Reaction R07399. No gene is listed for this step.
Step 2: (R)-2-Methylmalate <=> 2-Methylmaleate. (R)-2-Methylmalate <=> 2-Methylmaleate + H2O (R03896, EC 4.2.1.35). Catalysed by 3-isopropylmalate/(R)-2-methylmalate dehydratase large subunit: leuC; 3-isopropylmalate/(R)-2-methylmalate dehydratase small subunit: leuD.
Step 3: 2-Methylmaleate <=> D-erythro-3-Methylmalate. 2-Methylmaleate + H2O <=> D-erythro-3-Methylmalate (R03898, EC 4.2.1.35). Catalysed by 3-isopropylmalate/(R)-2-methylmalate dehydratase large subunit: leuC; 3-isopropylmalate/(R)-2-methylmalate dehydratase small subunit: leuD.
Step 4: D-erythro-3-Methylmalate <=> 2-Oxobutanoate. 2-Oxobutanoate + CO2 + NADH + H+ <=> D-erythro-3-Methylmalate + NAD+ (R00994, EC 1.1.1.85). Catalysed by 3-isopropylmalate dehydrogenase: ABZO31_23905.

Reaction sequence 82 (genes listed for only part of it)
Step 1: GMP <=> Guanosine. GMP + H2O <=> Guanosine + Orthophosphate (R01227, EC 3.1.3.5). Catalysed by 5'-nucleotidase: ABZO31_15420; 5'-nucleotidase: ABZO31_12000.
Step 2: Guanosine <=> Guanine. Guanosine + Orthophosphate <=> Guanine + alpha-D-Ribose 1-phosphate (R02147, EC 2.4.2.1). Catalysed by purine-nucleoside phosphorylase: ABZO31_20830; purine-nucleoside/S-methyl-5'-thioadenosine phosphorylase / adenosine deaminase: pgeF.
Step 3: Guanine <=> Xanthine. Reaction R01676. No gene is listed for this step.
Step 4: Xanthine <=> Urate. Reaction R02103 (ABZO31_31200, xdhB), as in step 1 of reaction sequence 21.

Reaction sequence 83 (genes listed for only part of it)
Step 1: 5-(2-Hydroxyethyl)-4-methylthiazole <=> 4-Methyl-5-(2-phosphooxyethyl)thiazole. Reaction R04448. No gene is listed for this step.
Step 2: New starting compound: 4-Amino-5-hydroxymethyl-2-methylpyrimidine <=> 4-Amino-2-methyl-5-(phosphooxymethyl)pyrimidine. ATP + 4-Amino-5-hydroxymethyl-2-methylpyrimidine <=> ADP + 4-Amino-2-methyl-5-(phosphooxymethyl)pyrimidine (R03471, EC 2.7.1.49). Catalysed by hydroxymethylpyrimidine/phosphomethylpyrimidine kinase: thiD.
Step 3: 4-Amino-2-methyl-5-(phosphooxymethyl)pyrimidine <=> 4-Amino-5-hydroxymethyl-2-methylpyrimidine diphosphate. Reaction R04509 (thiD), as in step 7 of reaction sequence 67.
Step 4: 4-Amino-5-hydroxymethyl-2-methylpyrimidine diphosphate + 4-Methyl-5-(2-phosphooxyethyl)thiazole <=> Thiamin monophosphate. 4-Amino-5-hydroxymethyl-2-methylpyrimidine diphosphate + 4-Methyl-5-(2-phosphooxyethyl)thiazole <=> Diphosphate + Thiamin monophosphate (R03223, EC 2.5.1.3). Catalysed by thiamine-phosphate pyrophosphorylase: thiE.

Reaction sequence 84 (genes listed for only part of it)
Step 1: dTDP-4-oxo-6-deoxy-D-glucose <=> dTDP-4-oxo-6-deoxy-D-allose. Reaction R06437. No gene is listed for this step.
Step 2: dTDP-4-oxo-6-deoxy-D-allose <=> dTDP-6-deoxy-D-allose. dTDP-6-deoxy-D-allose + NAD+ <=> dTDP-4-oxo-6-deoxy-D-allose + NADH + H+ (R06438, EC 1.1.1.364). Catalysed by dTDP-4-dehydro-6-deoxy-alpha-D-gulose 4-ketoreductase: ABZO31_04670. Alternatively: dTDP-6-deoxy-D-allose + NADP+ <=> dTDP-4-oxo-6-deoxy-D-allose + NADPH + H+ (R10573, EC 1.1.1.364). Catalysed by dTDP-4-dehydro-6-deoxy-alpha-D-gulose 4-ketoreductase: ABZO31_04670.

Reaction sequence 85 (genes listed for only part of it)
Step 1: dTDP-4-oxo-6-deoxy-D-glucose <=> dTDP-3,4-dioxo-2,6-dideoxy-D-glucose. dTDP-4-oxo-6-deoxy-D-glucose <=> dTDP-3,4-dioxo-2,6-dideoxy-D-glucose + H2O (R05518, EC 4.2.1.159). Catalysed by dTDP-4-dehydro-6-deoxy-alpha-D-glucopyranose 2,3-dehydratase: ABZO31_28460.
Step 2: dTDP-3,4-dioxo-2,6-dideoxy-D-glucose <=> dTDP-3-oxo-2,6-dideoxy-D-glucose. Reaction R08927. No gene is listed for this step.
Step 3: dTDP-3-oxo-2,6-dideoxy-D-glucose <=> dTDP-2,6-dideoxy-D-kanosamine (R08928). Catalysed by dTDP-3-amino-2,3,6-trideoxy-4-keto-D-glucose/dTDP-3-amino-3,4,6-trideoxy-alpha-D-glucose/dTDP-2,6-dideoxy-D-kanosamine transaminase: ABZO31_28450.
Step 4: dTDP-2,6-dideoxy-D-kanosamine <=> dTDP-D-angolosamine. Reaction R08929. No gene is listed for this step.

Reaction sequence 86 (genes listed for only part of it)
Step 1: D-Glucose 1-phosphate <=> dTDP-glucose. dTTP + D-Glucose 1-phosphate <=> Diphosphate + dTDP-glucose (R02328, EC 2.7.7.24). Catalysed by glucose-1-phosphate thymidylyltransferase: rfbA (ABZO31_28425).
Step 2: dTDP-glucose <=> dTDP-4-oxo-6-deoxy-D-glucose. dTDP-glucose <=> dTDP-4-oxo-6-deoxy-D-glucose + H2O (R06513, EC 4.2.1.46). Catalysed by dTDP-glucose 4,6-dehydratase: rfbB (ABZO31_28430), ABZO31_32645.
Step 3: dTDP-4-oxo-6-deoxy-D-glucose <=> dTDP-4-dehydro-beta-L-rhamnose. Reaction R06514. No gene is listed for this step.
Step 4: dTDP-4-dehydro-beta-L-rhamnose <=> dTDP-L-rhamnose. Reaction R02777. No gene is listed for this step.

Further reactions
  Acetoacetyl-[acp] <=> (3R)-3-Hydroxybutanoyl-[acyl-carrier protein]. (3R)-3-Hydroxybutanoyl-[acyl-carrier protein] + NADP+ <=> Acetoacetyl-[acp] + NADPH + H+ (R04533, EC 1.1.1.100). Catalysed by 3-oxoacyl-[acyl-carrier protein] reductase: fabG (ABZO31_04180), fabG (ABZO31_06735), ABZO31_06860, fabG (ABZO31_11590), ABZO31_11660, ABZO31_19090, ABZO31_24915, ABZO31_26925.
  Butyryl-[acp] + Malonyl-[acyl-carrier protein] <=> 3-Oxohexanoyl-[acp]. Butyryl-[acp] + Malonyl-[acyl-carrier protein] <=> 3-Oxohexanoyl-[acp] + CO2 + Acyl-carrier protein (R04952, EC 2.3.1.179). Catalysed by 3-oxoacyl-[acyl-carrier-protein] synthase II: fabF, ABZO31_25610.
  3-Oxohexanoyl-[acp] <=> (3R)-3-Hydroxyhexanoyl-[acyl-carrier protein]. (3R)-3-Hydroxyhexanoyl-[acyl-carrier protein] + NADP+ <=> 3-Oxohexanoyl-[acp] + NADPH + H+ (R04953, EC 1.1.1.100). Catalysed by 3-oxoacyl-[acyl-carrier protein] reductase: fabG, ABZO31_06860, ABZO31_11660, ABZO31_19090, ABZO31_24915, ABZO31_26925.
  Hexanoyl-[acp] + Malonyl-[acyl-carrier protein] <=> 3-Oxooctanoyl-[acp]. Hexanoyl-[acp] + Malonyl-[acyl-carrier protein] <=> 3-Oxooctanoyl-[acp] + CO2 + Acyl-carrier protein (R04957, EC 2.3.1.179). Catalysed by 3-oxoacyl-[acyl-carrier-protein] synthase II: fabF, ABZO31_25610.
  3-Oxooctanoyl-[acp] <=> (3R)-3-Hydroxyoctanoyl-[acyl-carrier protein]. (3R)-3-Hydroxyoctanoyl-[acyl-carrier protein] + NADP+ <=> 3-Oxooctanoyl-[acp] + NADPH + H+ (R04536, EC 1.1.1.100). Catalysed by 3-oxoacyl-[acyl-carrier protein] reductase: fabG, ABZO31_06860, ABZO31_11660, ABZO31_19090, ABZO31_24915, ABZO31_26925.
  Octanoyl-[acp] + Malonyl-[acyl-carrier protein] <=> 3-Oxodecanoyl-[acp]. Octanoyl-[acp] + Malonyl-[acyl-carrier protein] <=> 3-Oxodecanoyl-[acp] + CO2 + Acyl-carrier protein (R04960, EC 2.3.1.179). Catalysed by 3-oxoacyl-[acyl-carrier-protein] synthase II: fabF, ABZO31_25610.
  3-Oxodecanoyl-[acp] <=> (3R)-3-Hydroxydecanoyl-[acyl-carrier protein]. (3R)-3-Hydroxydecanoyl-[acyl-carrier protein] + NADP+ <=> 3-Oxodecanoyl-[acp] + NADPH (R04534, EC 1.1.1.100). Catalysed by 3-oxoacyl-[acyl-carrier protein] reductase: fabG, ABZO31_06860, ABZO31_11660, ABZO31_19090, ABZO31_24915, ABZO31_26925.
  Decanoyl-[acp] + Malonyl-[acyl-carrier protein] <=> 3-Oxododecanoyl-[acp]. Decanoyl-[acp] + Malonyl-[acyl-carrier protein] <=> 3-Oxododecanoyl-[acp] + CO2 + Acyl-carrier protein (R04963, EC 2.3.1.179). Catalysed by 3-oxoacyl-[acyl-carrier-protein] synthase II: fabF, ABZO31_25610.
  3-Oxododecanoyl-[acp] <=> (3R)-3-Hydroxydodecanoyl-[acyl-carrier protein]. (3R)-3-Hydroxydodecanoyl-[acyl-carrier protein] + NADP+ <=> 3-Oxododecanoyl-[acp] + NADPH + H+ (R04964, EC 1.1.1.100). Catalysed by 3-oxoacyl-[acyl-carrier protein] reductase: fabG, ABZO31_06860, ABZO31_11660, ABZO31_19090, ABZO31_24915, ABZO31_26925.
  Dodecanoyl-[acyl-carrier protein] + Malonyl-[acyl-carrier protein] <=> 3-Oxotetradecanoyl-[acp]. Dodecanoyl-[acyl-carrier protein] + Malonyl-[acyl-carrier protein] <=> 3-Oxotetradecanoyl-[acp] + CO2 + Acyl-carrier protein (R04726, EC 2.3.1.179). Catalysed by 3-oxoacyl-[acyl-carrier-protein] synthase II: fabF, ABZO31_25610.
  3-Oxotetradecanoyl-[acp] <=> (3R)-3-Hydroxytetradecanoyl-[acyl-carrier protein]. (3R)-3-Hydroxytetradecanoyl-[acyl-carrier protein] + NADP+ <=> 3-Oxotetradecanoyl-[acp] + NADPH + H+ (R04566, EC 1.1.1.100). Catalysed by 3-oxoacyl-[acyl-carrier protein] reductase: fabG, ABZO31_06860, ABZO31_11660, ABZO31_19090, ABZO31_24915, ABZO31_26925.
  Tetradecanoyl-[acp] + Malonyl-[acyl-carrier protein] <=> 3-Oxohexadecanoyl-[acp]. Tetradecanoyl-[acp] + Malonyl-[acyl-carrier protein] <=> 3-Oxohexadecanoyl-[acp] + CO2 + Acyl-carrier protein (R04968, EC 2.3.1.179). Catalysed by 3-oxoacyl-[acyl-carrier-protein] synthase II: fabF, ABZO31_25610.
  3-Oxohexadecanoyl-[acp] <=> (3R)-3-Hydroxypalmitoyl-[acyl-carrier protein]. (3R)-3-Hydroxypalmitoyl-[acyl-carrier protein] + NADP+ <=> 3-Oxohexadecanoyl-[acp] + NADPH + H+ (R04543, EC 1.1.1.100). Catalysed by 3-oxoacyl-[acyl-carrier protein] reductase: fabG, ABZO31_06860, ABZO31_11660, ABZO31_19090, ABZO31_24915, ABZO31_26925.
  (25R)-3alpha,7alpha,12alpha-Trihydroxy-5beta-cholestan-26-oyl-CoA <=> (25S)-3alpha,7alpha,12alpha-Trihydroxy-5beta-cholestan-26-oyl-CoA (R08734, EC 5.1.99.4). Catalysed by alpha-methylacyl-CoA racemase: ABZO31_27840.
  (25R)-3alpha,7alpha-Dihydroxy-5beta-cholestanoyl-CoA <=> (25S)-3alpha,7alpha-Dihydroxy-5beta-cholestanoyl-CoA (R08739, EC 5.1.99.4). Catalysed by alpha-methylacyl-CoA racemase: ABZO31_27840.
  3-Oxopropanoate <=> 3-Hydroxypropanoate. 3-Hydroxypropanoate + NADP+ <=> 3-Oxopropanoate + NADPH + H+ (R09289, EC 1.1.1.-). Catalysed by 3-hydroxypropanoate dehydrogenase: ABZO31_21645.
  3-Hydroxypropionyl-CoA <=> Propenoyl-CoA. 3-Hydroxypropionyl-CoA <=> Propenoyl-CoA + H2O (R03045, EC 4.2.1.17). Catalysed by enoyl-CoA hydratase: ABZO31_23495; 3-hydroxyacyl-CoA dehydrogenase / enoyl-CoA hydratase / 3-hydroxybutyryl-CoA epimerase: ABZO31_27855.
  Long-chain trans-2-enoyl-[acyl-carrier protein] => Long-chain acyl-[acyl-carrier protein]. Long-chain acyl-[acyl-carrier protein] + NAD+ <=> Long-chain trans-2-enoyl-[acyl-carrier protein] + NADH + H+ (R13261, EC 1.3.1.118). Catalysed by meromycolic acid enoyl-[acyl-carrier protein] reductase: fabI (ABZO31_06730).
  Very-long-chain trans-2-enoyl-[acyl-carrier protein] => Very-long-chain acyl-[acyl-carrier protein]. Very-long-chain acyl-[acyl-carrier protein] + NAD+ <=> Very-long-chain trans-2-enoyl-[acyl-carrier protein] + NADH + H+ (R13265, EC 1.3.1.118). Catalysed by meromycolic acid enoyl-[acyl-carrier protein] reductase: fabI.
  Ultra-long-chain mono-unsaturated trans-2-enoyl-[acyl-carrier protein] <=> Ultra-long-chain mono-unsaturated acyl-[acyl-carrier protein]. Ultra-long-chain mono-unsaturated acyl-[acyl-carrier protein] + NAD+ <=> Ultra-long-chain mono-unsaturated trans-2-enoyl-[acyl-carrier protein] + NADH + H+ (R13269, EC 1.3.1.118). Catalysed by meromycolic acid enoyl-[acyl-carrier protein] reductase: fabI.
  Ultra-long-chain di-unsaturated trans-2-enoyl-[acyl-carrier protein] <=> Ultra-long-chain di-unsaturated acyl-[acyl-carrier protein]. Ultra-long-chain di-unsaturated acyl-[acyl-carrier protein] + NAD+ <=> Ultra-long-chain di-unsaturated trans-2-enoyl-[acyl-carrier protein] + NADH + H+ (R13273, EC 1.3.1.118). Catalysed by meromycolic acid enoyl-[acyl-carrier protein] reductase: fabI.
  OPC8-CoA <=> trans-2-Enoyl-OPC8-CoA. OPC8-CoA + FAD <=> trans-2-Enoyl-OPC8-CoA + FADH2 (R07888, EC 1.3.3.6). Catalysed by acyl-CoA oxidase: ABZO31_28375.
  3-Oxo-OPC8-CoA <=> OPC6-CoA. OPC6-CoA + Acetyl-CoA <=> CoA + 3-Oxo-OPC8-CoA (R07891, EC 2.3.1.16). Catalysed by acetyl-CoA acyltransferase: ABZO31_04110, ABZO31_07755, ABZO31_09325, ABZO31_09515, ABZO31_25950.
  OPC6-CoA <=> trans-2-Enoyl-OPC6-CoA. OPC6-CoA + FAD <=> trans-2-Enoyl-OPC6-CoA + FADH2 (R07892, EC 1.3.3.6). Catalysed by acyl-CoA oxidase: ABZO31_28375.
  3-Oxo-OPC6-CoA <=> OPC4-CoA. OPC4-CoA + Acetyl-CoA <=> CoA + 3-Oxo-OPC6-CoA (R07895, EC 2.3.1.16). Catalysed by acetyl-CoA acyltransferase: ABZO31_04110, ABZO31_07755, ABZO31_09325, ABZO31_09515, ABZO31_25950.
  OPC4-CoA <=> trans-2-Enoyl-OPC4-CoA. OPC4-CoA + FAD <=> trans-2-Enoyl-OPC4-CoA + FADH2 (R07896, EC 1.3.3.6). Catalysed by acyl-CoA oxidase: ABZO31_28375.
  3-Oxo-OPC4-CoA <=> (+)-7-Isojasmonic acid CoA. (+)-7-Isojasmonic acid CoA + Acetyl-CoA <=> CoA + 3-Oxo-OPC4-CoA (R07899, EC 2.3.1.16). Catalysed by acetyl-CoA acyltransferase: ABZO31_04110, ABZO31_07755, ABZO31_09325, ABZO31_09515, ABZO31_25950.
  (2S)-Ethylmalonyl-CoA <=> (2R)-Ethylmalonyl-CoA (R09979, EC 5.1.99.1). Catalysed by methylmalonyl-CoA/ethylmalonyl-CoA epimerase: mce.
  (2R)-Ethylmalonyl-CoA <=> (2S)-Methylsuccinyl-CoA (R09292, EC 5.4.99.63). Catalysed by ethylmalonyl-CoA mutase: ABZO31_27310.
  2-Oxoglutarate <=> L-Glutamate. L-Glutamate + NADP+ + H2O <=> 2-Oxoglutarate + Ammonia + NADPH + H+ (R00248, EC 1.4.1.13, 1.4.1.3). Catalysed by glutamate dehydrogenase (NAD(P)+): ABZO31_01135, ABZO31_28125; glutamate synthase (NADPH) large chain: gltB (ABZO31_07850); glutamate synthase (NADPH) small chain: ABZO31_07845.
  D-Erythrose 4-phosphate + Glycerone phosphate <=> Sedoheptulose 1,7-bisphosphate. Sedoheptulose 1,7-bisphosphate <=> Glycerone phosphate + D-Erythrose 4-phosphate (R01829, EC 4.1.2.13). Catalysed by fructose-bisphosphate aldolase, class II: ABZO31_15030, fbaA.
  S-Adenosylmethioninamine <=> 5'-Methylthioadenosine. S-Adenosylmethioninamine + Putrescine <=> 5'-Methylthioadenosine + Spermidine (R01920, EC 2.5.1.16). Catalysed by spermidine synthase: ABZO31_17815.
  5'-Methylthioadenosine <=> 5-Methylthio-D-ribose. 5'-Methylthioadenosine + H2O <=> Adenine + 5-Methylthio-D-ribose (R01401, EC 3.2.2.9). Catalysed by adenosylhomocysteine nucleosidase: ABZO31_32470.
  5'-Methylthioadenosine <=> S-Methyl-5-thio-D-ribose 1-phosphate. 5'-Methylthioadenosine + Orthophosphate <=> Adenine + S-Methyl-5-thio-D-ribose 1-phosphate (R01402, EC 2.4.2.28). Catalysed by 5'-methylthioadenosine phosphorylase: ABZO31_13660; purine-nucleoside/S-methyl-5'-thioadenosine phosphorylase / adenosine deaminase: pgeF.
  Cobalt-sirohydrochlorin <=> Cobalt-factor III. Cobalt-sirohydrochlorin + S-Adenosyl-L-methionine <=> Cobalt-factor III + S-Adenosyl-L-homocysteine (R05808, EC 2.1.1.151). Catalysed by precorrin-2 C20-methyltransferase / precorrin-3B C17-methyltransferase: ABZO31_17710.
  Cobalt-precorrin 4 <=> Cobalt-precorrin 5A. Cobalt-precorrin 4 + S-Adenosyl-L-methionine <=> Cobalt-precorrin 5A + S-Adenosyl-L-homocysteine (R05810, EC 2.1.1.271). Catalysed by precorrin-4/cobalt-precorrin-4 C11-methyltransferase: cobM.
  Cobalt-precorrin 5B <=> Cobalt-precorrin 6. Cobalt-precorrin 5B + S-Adenosyl-L-methionine <=> Cobalt-precorrin 6 + S-Adenosyl-L-homocysteine (R07773, EC 2.1.1.195). Catalysed by cobalt-precorrin-5B (C1)-methyltransferase: ABZO31_17305.
  Cobalt-precorrin 6 <=> Cobalt-dihydro-precorrin 6. Cobalt-precorrin 6 + NADH + H+ <=> Cobalt-dihydro-precorrin 6 + NAD+ (R05812, EC 1.3.1.106). Catalysed by precorrin-6A/cobalt-precorrin-6A reductase: ABZO31_17310.
  Cobalt-dihydro-precorrin 6 <=> Cobalt-precorrin 7. Cobalt-dihydro-precorrin 6 + S-Adenosyl-L-methionine <=> Cobalt-precorrin 7 + S-Adenosyl-L-homocysteine + CO2 (R07774, EC 2.1.1.196). Catalysed by precorrin-6B C5,15-methyltransferase / cobalt-precorrin-6B C5,C15-methyltransferase: cbiE.
  Cobalt-precorrin 7 <=> Cobalt-precorrin 8. Cobalt-precorrin 7 + S-Adenosyl-L-methionine <=> Cobalt-precorrin 8 + S-Adenosyl-L-homocysteine (R07775, EC 2.1.1.289). Catalysed by precorrin-6B C5,15-methyltransferase / cobalt-precorrin-6B C5,C15-methyltransferase: cbiE.
  Cobalt-precorrin 8 <=> Cobyrinate (R05814, EC 5.4.99.60). Catalysed by precorrin-8X/cobalt-precorrin-8 methylmutase: ABZO31_17705.
  Cobyrinate <=> Cob(II)yrinate a,c diamide. Cobyrinate + 2 L-Glutamine + 2 ATP + 2 H2O <=> Cob(II)yrinate a,c diamide + 2 L-Glutamate + 2 ADP + 2 Orthophosphate (R05815, EC 6.3.5.11). Catalysed by cobyrinic acid a,c-diamide synthase: ABZO31_06955.
  Geranylgeranyl diphosphate <=> Prephytoene diphosphate. 2 Geranylgeranyl diphosphate <=> Diphosphate + Prephytoene diphosphate (R02065, EC 2.5.1.32). Catalysed by 15-cis-phytoene synthase: ABZO31_00945, hpnD (ABZO31_28015).
  Prephytoene diphosphate <=> 15-cis-Phytoene. Prephytoene diphosphate <=> Diphosphate + 15-cis-Phytoene (R04218, EC 2.5.1.32). Catalysed by 15-cis-phytoene synthase: ABZO31_00945, hpnD.
  trans-Anhydromevalonate 5-phosphate <=> Isopentenyl phosphate. trans-Anhydromevalonate 5-phosphate <=> Isopentenyl phosphate + CO2 (R12895, EC 4.1.1.126). Catalysed by flavin prenyltransferase: ABZO31_19045.
  Dolichyl phosphate D-mannose + [Protein]-L-serine <=> (Man)1 (Ser/Thr)1. Dolichyl phosphate D-mannose + [Protein]-L-serine <=> Dolichyl phosphate + G13027 (R07620, EC 2.4.1.109). Catalysed by dolichyl-phosphate-mannose-protein mannosyltransferase: ABZO31_13430.
  CTP + D-Ribitol 5-phosphate <=> CDP-ribitol. CTP + D-Ribitol 5-phosphate <=> Diphosphate + CDP-ribitol (R02921, EC 2.7.7.40). Catalysed by ribitol-5-phosphate 2-dehydrogenase (NADP+) / D-ribitol-5-phosphate cytidylyltransferase: ABZO31_10650.
  D-Glycerate <=> 2-Phospho-D-glycerate. D-Glycerate + ATP <=> 2-Phospho-D-glycerate + ADP (R08572, EC 2.7.1.165). Catalysed by glycerate 2-kinase: ABZO31_27190.
  Pretetramid <=> 6-Methylpretetramide. S-Adenosyl-L-methionine + Pretetramid <=> S-Adenosyl-L-homocysteine + 6-Methylpretetramide (R09189, EC 2.1.1.-). Catalysed by C-methyltransferase: ABZO31_00800.
  2-Phosphoglycolate <=> Glycolate. 2-Phosphoglycolate + H2O <=> Glycolate + Orthophosphate (R01334, EC 3.1.3.18). Catalysed by phosphoglycolate phosphatase: ABZO31_14700.
  Glycolate + Oxygen <=> Glyoxylate + Hydrogen peroxide (R00475, EC 1.1.3.15). Catalysed by glycolate dehydrogenase FAD-linked subunit: ABZO31_12275.
  Malonyl-[acp] methyl ester <=> 3-Ketoglutaryl-[acp] methyl ester. Malonyl-[acp] methyl ester + Malonyl-[acyl-carrier protein] <=> 3-Ketoglutaryl-[acp] methyl ester + CO2 + Acyl-carrier protein (R10115, EC 2.3.1.179). Catalysed by 3-oxoacyl-[acyl-carrier-protein] synthase II: fabF, ABZO31_25610.
  3-Ketoglutaryl-[acp] methyl ester <=> 3-Hydroxyglutaryl-[acp] methyl ester. 3-Ketoglutaryl-[acp] methyl ester + NADPH + H+ <=> 3-Hydroxyglutaryl-[acp] methyl ester + NADP+ (R10116, EC 1.1.1.100). Catalysed by 3-oxoacyl-[acyl-carrier protein] reductase: fabG, ABZO31_06860, ABZO31_11660, ABZO31_19090, ABZO31_24915, ABZO31_26925.
  Glutaryl-[acp] methyl ester <=> 3-Ketopimeloyl-[acp] methyl ester. Glutaryl-[acp] methyl ester + Malonyl-[acyl-carrier protein] <=> 3-Ketopimeloyl-[acp] methyl ester + CO2 + Acyl-carrier protein (R10119, EC 2.3.1.179). Catalysed by 3-oxoacyl-[acyl-carrier-protein] synthase II: fabF, ABZO31_25610.
  3-Ketopimeloyl-[acp] methyl ester <=> 3-Hydroxypimeloyl-[acp] methyl ester. 3-Ketopimeloyl-[acp] methyl ester + NADPH + H+ <=> 3-Hydroxypimeloyl-[acp] methyl ester + NADP+ (R10120, EC 1.1.1.100). Catalysed by 3-oxoacyl-[acyl-carrier protein] reductase: fabG, ABZO31_06860, ABZO31_11660, ABZO31_19090, ABZO31_24915, ABZO31_26925.
  trans-2-Octenal <=> (S)-3-Acetyloctanal. Pyruvate + trans-2-Octenal <=> (S)-3-Acetyloctanal + CO2 (R11141, EC 2.2.1.12). Catalysed by 3-acetyloctanal synthase: ABZO31_25595.
  (S)-3-Acetyloctanal <=> 2-Methyl-3-n-amyl-dihydropyrrole. (S)-3-Acetyloctanal + Amino acid <=> 2-Methyl-3-n-amyl-dihydropyrrole + 2-Oxo acid (R11672, EC 2.6.1.-). Catalysed by 3-acetyloctanal aminotransferase: ABZO31_25600.
  Demethylmenaquinol <=> Menaquinol. Demethylmenaquinol + S-Adenosyl-L-methionine <=> Menaquinol + S-Adenosyl-L-homocysteine (R09736, EC 2.1.1.163). Catalysed by demethylmenaquinone methyltransferase / 2-methoxy-6-polyprenyl-1,4-benzoquinol methylase: ABZO31_19155.
  4-Hydroxybenzoate + all-trans-Polyprenyl diphosphate <=> 4-Hydroxy-3-polyprenylbenzoate. all-trans-Polyprenyl diphosphate + 4-Hydroxybenzoate <=> 4-Hydroxy-3-polyprenylbenzoate + Diphosphate (R05000, EC 2.5.1.39). Catalysed by 4-hydroxybenzoate polyprenyltransferase: mqnP (ABZO31_19040).
  4-Hydroxy-3-polyprenylbenzoate <=> 2-Polyprenylphenol. 2-Polyprenylphenol + CO2 <=> 4-Hydroxy-3-polyprenylbenzoate (R04985, EC 4.1.1.98). Catalysed by 4-hydroxy-3-polyprenylbenzoate decarboxylase: ABZO31_19035; flavin prenyltransferase: ABZO31_19045.
  2-Methoxy-6-all-trans-polyprenyl-1,4-benzoquinol <=> 5-Methoxy-2-methyl-3-(all-trans-polyprenyl)benzene-1,4-diol. S-Adenosyl-L-methionine + 2-Methoxy-6-all-trans-polyprenyl-1,4-benzoquinol <=> S-Adenosyl-L-homocysteine + 5-Methoxy-2-methyl-3-(all-trans-polyprenyl)benzene-1,4-diol (R09737, EC 2.1.1.201). Catalysed by demethylmenaquinone methyltransferase / 2-methoxy-6-polyprenyl-1,4-benzoquinol methylase: ABZO31_19155.
  UDP-glucose <=> UDP-glucuronate. UDP-glucose + H2O + 2 NAD+ <=> UDP-glucuronate + 2 NADH + 2 H+ (R00286, EC 1.1.1.22). Catalysed by UDPglucose 6-dehydrogenase: ABZO31_12800, ABZO31_32630.
  D-Xylulose <=> D-Xylulose 5-phosphate. ATP + D-Xylulose <=> ADP + D-Xylulose 5-phosphate (R01639, EC 2.7.1.17). Catalysed by xylulokinase: xylB (ABZO31_01460), ABZO31_10055.
  Tetracycline <=> Chlortetracycline. Tetracycline + FADH2 + Cl- + Oxygen + H+ <=> Chlortetracycline + FAD + 2 H2O (R11478, EC 1.14.19.49). Catalysed by tetracycline 7-halogenase / FADH2 O2-dependent halogenase: ABZO31_28195.
  (Z)-But-2-ene-1,2,3-tricarboxylate <=> (2S,3R)-3-Hydroxybutane-1,2,3-tricarboxylate. (2S,3R)-3-Hydroxybutane-1,2,3-tricarboxylate <=> (Z)-But-2-ene-1,2,3-tricarboxylate + H2O (R04425, EC 4.2.1.99). Catalysed by aconitate hydratase A / 2-methylisocitrate dehydratase: acnA.
  L-Galactose <=> L-Galactono-1,4-lactone. L-Galactose + NAD+ <=> L-Galactono-1,4-lactone + NADH + H+ (R07675, EC 1.1.1.122). Catalysed by D-threo-aldose 1-dehydrogenase: ABZO31_02375.

The pathway described above: Metabolic pathways - Streptomyces solicamelliae
KEGG pathway ssoc01100
